De Novo Triacylglycerol Biosynthesis TG(21:0/17:0/a-21:0) (SMP0109525, PW110568)

Organism: Bos taurus
Category: Metabolic

Summary
A triglyceride (TG, triacylglycerol, TAG, or triacylglyceride) is an ester derived from glycerol and three fatty acids. Triglycerides are the main constituents of body fat in humans and other animals, as well as vegetable fat. They are also present in the blood to enable the bidirectional transference of adipose fat and blood glucose from the liver, and are a major component of human skin oils (Wikipedia). De novo biosynthesis of triglycerides is also known as the phosphatidic acid pathway, and it is mainly associated with the liver and adipose tissue. All membrane-localized enzymes are coloured dark green in the image. First, dihydroxyacetone phosphate (or glycerone phosphate) from glycolysis is used by the cytosolic enzyme glycerol-3-phosphate dehydrogenase [NAD(+)] to synthesize sn-glycerol 3-phosphate. Second, the mitochondrial outer membrane enzyme glycerol-3-phosphate acyltransferase esterifies an acyl-group to the sn-1 position of sn-glycerol 3-phosphate to form 1-acyl-sn-glycerol 3-phosphate (lysophosphatidic acid or LPA). The next three steps are localized to the endoplasmic reticulum membrane. The enzyme 1-acyl-sn-glycerol-3-phosphate acyltransferase converts LPA into phosphatidic acid (1,2-diacyl-sn-glycerol 3-phosphate) by esterifying an acyl-group to the sn-2 position of the glycerol backbone. Next, magnesium-dependent phosphatidate phosphatase catalyzes the conversion of phosphatidic acid into diacylglycerol. Last, the enzyme diacylglycerol O-acyltransferase synthesizes triacylglycerol from diacylglycerol and a fatty acyl-CoA.

Proteins
Glycerol-3-phosphate dehydrogenase [NAD(+)], cytoplasmic (GPD1, Q5EA88); Dihydroxyacetone phosphate acyltransferase (GNPAT, A4IF87); Lipin 1 (LPIN1, E1BPE8); Diacylglycerol O-acyltransferase 1 (DGAT1, Q8MK44); 1-acyl-sn-glycerol-3-phosphate acyltransferase alpha (AGPAT1, Q95JH2)

Metabolites
Anteisoheneicosanoyl-CoA; Coenzyme A; DG(21:0/17:0/0:0); Dihydroxyacetone phosphate; Glycerol 3-phosphate; Heneicosanoyl-CoA; Heptadecanoyl-CoA; Hydrogen Ion; LPA(21:0/0:0); NAD; NADH; PA(21:0/17:0); Phosphate; TG(21:0/17:0/a-21:0); Water

Steps
1. NADH + Dihydroxyacetone phosphate + Hydrogen Ion => NAD + Glycerol 3-phosphate; enzyme: Glycerol-3-phosphate dehydrogenase [NAD(+)], cytoplasmic (GPD1)
2. Heneicosanoyl-CoA + Glycerol 3-phosphate => Coenzyme A + LPA(21:0/0:0); enzyme: Dihydroxyacetone phosphate acyltransferase (GNPAT)
3. Transport: LPA(21:0/0:0) [Mitochondrial Outer Membrane] => LPA(21:0/0:0) [Endoplasmic Reticulum Membrane]
4. Heptadecanoyl-CoA + LPA(21:0/0:0) => Coenzyme A + PA(21:0/17:0); enzyme: 1-acyl-sn-glycerol-3-phosphate acyltransferase alpha (AGPAT1)
5. PA(21:0/17:0) + Water => DG(21:0/17:0/0:0) + Phosphate; enzyme: Lipin 1 (LPIN1)
6. DG(21:0/17:0/0:0) + Anteisoheneicosanoyl-CoA => Coenzyme A + TG(21:0/17:0/a-21:0); enzyme: Diacylglycerol O-acyltransferase 1 (DGAT1)

Linked pathways
Glycolysis via Dihydroxyacetone phosphate